Folate Metabolism in Escherichia coli (genome 562.33717)
Subsystem of BiGGr 562_33717, a genome-scale metabolic model of Escherichia coli (genome 562.33717). It holds 7 reactions and 8 genes.
The model file names no subsystems; reactions are grouped by the subsystem or pathway that their identifiers have in BiGG, VMH, KEGG or MetaCyc, so a group may be only a fragment of its pathway.

reaction | equation | compartment | EC | gene rule | PMID
Glycolaldehyde dehydrogenase | (Z)-1,2-ethenediol + H2O + NAD(1-) → glycolate + 2 hydron + NADH(2-) | cytosol | 1.2.1.21 | GPCPAJDF_02330 | -
methenyltetrahydrofolate cyclohydrolase | H2O + (6R)-5,10-methenyltetrahydrofolate ⇌ (6R)-10-formyltetrahydrofolate(2-) + hydron | cytosol | 1.5.1.15, 3.5.4.9 | GPCPAJDF_03221 | -
formyltetrahydrofolate deformylase | (6R)-10-formyltetrahydrofolate(2-) + H2O → formate + hydron + (6S)-5,6,7,8-tetrahydrofolate(2-) | cytosol | 3.5.1.10 | GPCPAJDF_02517 | -
formate-tetrahydrofolate ligase | ATP(4-) + formate + (6S)-5,6,7,8-tetrahydrofolate(2-) → (6R)-10-formyltetrahydrofolate(2-) + ADP(3-) + phosphate | cytosol | 6.3.4.3 | - | -
Glycine Cleavage System | glycine + NAD(1-) + (6S)-5,6,7,8-tetrahydrofolate(2-) → CO2 + (6R)-5,10-methylenetetrahydrofolate(2-) + NADH(2-) + ammonium | cytosol | 1.4.4.2, 1.8.1.4, 2.1.2.10 | GPCPAJDF_00840 and GPCPAJDF_00841 and GPCPAJDF_03605 and GPCPAJDF_00839 | -
methylenetetrahydrofolate dehydrogenase (NADP) | (6R)-5,10-methylenetetrahydrofolate(2-) + NADP(3-) ⇌ (6R)-5,10-methenyltetrahydrofolate + NADPH(4-) | cytosol | 1.5.1.5 | GPCPAJDF_03221 | -
Aminomethyltransferase | H2O + (6R)-5,10-methenyltetrahydrofolate → (6S)-5-formyltetrahydrofolate(2-) + hydron | cytosol | 2.1.2.10 | GPCPAJDF_01188 | -

Genes: GPCPAJDF_02517, GPCPAJDF_00840, GPCPAJDF_00841, GPCPAJDF_03605, GPCPAJDF_00839, GPCPAJDF_03221, GPCPAJDF_02330, GPCPAJDF_01188